AGORA2 Escherichia coli KTE69: Aminosugar metabolism
Organism: Escherichia coli KTE69
20 reactions and 36 genes.

reaction | equation | compartment | EC | gene rule | PMID
UDPglucosamine 4-epimerase | UDP-glucosamine <-> UDP-galactosamine | cytosol | - | A1UA_RS18675 or WP_001265443.1 | -
Hexokinase (D-Glucosamine:ATP) | ATP + D-Glucosamine -> ADP + D-Glucosamine 6-phosphate + H+ | cytosol | 2.7.1.1, 2.7.1.8 | A1UA_RS11660 or WP_001208157.1 | -
Glucosamine-6-Phosphate Deaminase | D-Glucosamine 6-phosphate + H2O -> D-Fructose 6-phosphate + Ammonium | cytosol | 3.5.99.6 | A1UA_RS18300 or WP_001237072.1 | -
Glutamine-Fructose-6-Phosphate Transaminase | D-Fructose 6-phosphate + L-glutamine -> D-Glucosamine 6-phosphate + L-glutamate | cytosol | 2.6.1.16 | 1182676.3.4605.peg | -
Phosphoacetylglucosamine Mutase | N-acetyl-D-glucosamine 6-phosphate(2-) <-> N-Acetyl-D-glucosamine 1-phosphate | cytosol | 5.4.2.3 | WP_000090622.1 or A1UA_RS24125 or WP_000816471.1 | -
UDP-N-Acetylglucosamine Diphosphorylase | N-Acetyl-D-glucosamine 1-phosphate + H+ + UTP -> Diphosphate + UDP-N-acetyl-alpha-D-glucosamine(2-) | cytosol | 2.7.7.23 | 1182676.3.4604_5_4.peg | -
UDP-N-acetylglucosamine 2-epimerase | UDP-N-acetyl-alpha-D-glucosamine(2-) <-> UDP-N-acetyl-D-mannosamine | cytosol | 5.1.3.14 | WP_000866674.1 or A1UA_RS07450 or WP_000735124.1 or WP_032142862.1 or A1UA_RS03520 or A1UA_RS24740 | -
UDP-N-acetyl-D-mannosamine oxidoreductase | H2O + 2 NAD+ + UDP-N-acetyl-D-mannosamine -> 3 H+ + 2 NADH + UDP-N-acetyl-D-mannosaminouronate | cytosol | 1.1.1.336 | WP_000006610.1 or A1UA_RS03525 | -
UDP-N-acetyl-D-glucosamine 2-epimerase (Hydrolysis) | H2O + UDP-N-acetyl-alpha-D-glucosamine(2-) <-> N-acetyl-D-mannosamine + H+ + UDP | cytosol | 3.2.1.183, 5.1.3.14, 5.1.3.7 | WP_032142862.1 or A1UA_RS07450 or WP_000735124.1 or WP_000866674.1 or A1UA_RS24740 or A1UA_RS03520 | -
N-acetylneuraminate synthase | N-acetyl-D-mannosamine + H2O + Phosphoenolpyruvate -> N-acetylneuraminate + phosphate | cytosol | 2.5.1.56, 4.1.3.19 | (WP_000066002.1 or A1UA_RS07440) or WP_001001003.1 | -
N-Acetylneuraminate lyase | N-acetylneuraminate -> N-acetyl-D-mannosamine + Pyruvate | cytosol | 4.1.3.3 | (WP_000224706.1 or A1UA_RS06155) or (WP_000224706.1 or A1UA_RS06155) | -
N-Acetyl-D-Mannosamine Kinase | N-acetyl-D-mannosamine + ATP -> N-acetyl-D-mannosamine 6-phosphate(2-) + ADP + H+ | cytosol | 2.7.1.60 | A1UA_RS06170 or WP_000208999.1 | -
N-Acetylneuraminate 9-Phosphate Pyruvate-Lyase (Pyruvate-Phosphorylating) | N-acetyl-D-mannosamine 6-phosphate(2-) + H2O + Phosphoenolpyruvate -> N-Acetylneuraminate 9-phosphate + phosphate | cytosol | 2.5.1.57 | WP_001001003.1 | -
N-acetylmannosamine 6-phosphate epimerase | N-acetyl-D-mannosamine 6-phosphate(2-) <-> N-acetyl-D-glucosamine 6-phosphate(2-) | cytosol | 5.1.3.9 | A1UA_RS06165 | -
N-Acetylglucosamine-6-Phosphate Deacetylase | N-acetyl-D-glucosamine 6-phosphate(2-) + H2O -> Acetate + D-Glucosamine 6-phosphate | cytosol | 3.5.1.25 | WP_001361208.1 or WP_000271154.1 or A1UA_RS18295 | -
N-Acetyl-D-mannosamine 6-phosphate hydrolase | N-acetyl-D-mannosamine + phosphate <-> N-acetyl-D-mannosamine 6-phosphate(2-) + H2O | cytosol | - | WP_001298457.1 | -
CMP Sialic Acid Synthase | N-acetylneuraminate + CTP -> CMP-N-acetyl-beta-neuraminate(2-) + Diphosphate | cytosol | 2.7.7.43 | A1UA_RS07445 | -
UDP-N-Acetylglucosamine 4-Epimerase | UDP-N-acetyl-alpha-D-glucosamine(2-) <-> UDP-N-acetyl-D-galactosamine(2-) | cytosol | 5.1.3.7 | A1UA_RS18675 or (A1UA_RS18675 or WP_001265443.1) | -
UDP-N-acetylglucosamine acyltransferase | (R)-3-Hydroxytetradecanoyl-[acyl-carrier protein] + UDP-N-acetyl-alpha-D-glucosamine(2-) <-> acyl carrier protein + UDP-3-O-(3-hydroxytetradecanoyl)-N-acetylglucosamine | cytosol | 2.3.1.129 | WP_000565966.1 or A1UA_RS23115 | -
UDP-N-acetylglucosamine 1-carboxyvinyltransferase (EC 2.5.1.7) | Phosphoenolpyruvate + UDP-N-acetyl-alpha-D-glucosamine(2-) <-> phosphate + UDP-N-acetyl-3-O-(1-carboxyvinyl)-D-glucosamine | cytosol | 2.5.1.7 | A1UA_RS06300 or WP_000357259.1 | -

Genes: WP_000090622.1, A1UA_RS24125, WP_000816471.1, WP_001001003.1, WP_000066002.1, A1UA_RS07440, WP_000224706.1, A1UA_RS06155, WP_001361208.1, WP_000271154.1, A1UA_RS18295, A1UA_RS06165, A1UA_RS06170, WP_000208999.1, WP_001298457.1, A1UA_RS07445, A1UA_RS18675, WP_001265443.1, A1UA_RS18300, WP_001237072.1, 1182676.3.4605.peg, A1UA_RS11660, WP_001208157.1, WP_000006610.1, A1UA_RS03525, WP_000866674.1, A1UA_RS07450, WP_000735124.1, WP_032142862.1, A1UA_RS03520, A1UA_RS24740, WP_000565966.1, A1UA_RS23115, A1UA_RS06300, WP_000357259.1, 1182676.3.4604_5_4.peg